KBase model GCF_000227685.2: Glutathione metabolism
Organism: Thioalkalivibrio paradoxus ARh 1
5 reactions and 10 genes.
The model file names no subsystems; reactions are grouped by the subsystem or pathway that their identifiers have in BiGG, VMH, KEGG or MetaCyc, so a group may be only a fragment of its pathway.

reaction | equation | compartment | EC | gene rule | PMID
rxn00351_c0: gamma-L-Glutamyl-L-cysteine:glycine ligase (ADP-forming) | ATP + Glycine + gamma-Glutamylcysteine → ADP + Phosphate + GSH + H+ | cytosol | 6.3.2.3 | THITH_RS15510 | -
rxn00350_c0: glutathione gamma-glutamylaminopeptidase | H2O + GSH ⇌ L-Glutamate + Cys-Gly | cytosol | 2.3.2.2, 3.4.19.13 | THITH_RS07190 and THITH_RS16825 | -
rxn00646_c0: L-Glutamate:L-cysteine gamma-ligase (ADP-forming) | ATP + L-Glutamate + L-Cysteine → ADP + Phosphate + H+ + gamma-Glutamylcysteine | cytosol | 6.3.2.2 | THITH_RS15665 | -
rxn00650_c0: L-cysteinylglycine dipeptidase | H2O + Cys-Gly ⇌ Glycine + L-Cysteine | cytosol | 3.4.11.1, 3.4.11.2, 3.4.11.23 | THITH_RS10130 or THITH_RS03690 or THITH_RS14375 or THITH_RS06420 or THITH_RS08735 or THITH_RS06420 | -
rxn00086_c0: glutathione:NADP+ oxidoreductase | NADP + 2 GSH ⇌ NADPH + H+ + Oxidized glutathione | cytosol | 1.6.4.2, 1.8.1.7 | THITH_RS11850 | -